One subsystem of EMBL GEMs Morganella morganii subsp morganii KT, a genome-scale metabolic model of Morganella morganii subsp morganii KT: 24 reactions and 24 genes.
The model file names no subsystems; reactions are grouped by the subsystem or pathway that their identifiers have in BiGG, VMH, KEGG or MetaCyc, so a group may be only a fragment of its pathway.

1. Adenylosuccinate synthase, EC 6.3.4.4
   L-Aspartate + GTP + IMP -> N6-(1,2-Dicarboxyethyl)-AMP + GDP + 2 H+ + Phosphate  (cytosol)
   Genes: WP_004241362.1

2. Adenylsuccinate lyase, EC 4.3.2.2
   N6-(1,2-Dicarboxyethyl)-AMP <-> AMP + Fumarate  (cytosol)
   Genes: WP_004238113.1 or WP_015422996.1

3. Adenylosuccinate lyase, EC 4.3.2.2
   (S)-2-[5-Amino-1-(5-phospho-D-ribosyl)imidazole-4-carboxamido]succinate <-> 5-Amino-1-(5-Phospho-D-ribosyl)imidazole-4-carboxamide + Fumarate  (cytosol)
   Genes: WP_004238113.1 or WP_015422996.1

4. Phosphoribosylaminoimidazolecarboxamide formyltransferase, EC 2.1.2.3
   10-Formyltetrahydrofolate + 5-Amino-1-(5-Phospho-D-ribosyl)imidazole-4-carboxamide <-> 5-Formamido-1-(5-phospho-D-ribosyl)imidazole-4-carboxamide + 5,6,7,8-Tetrahydrofolate  (cytosol)
   Genes: WP_004904119.1

5. IMP cyclohydrolase, EC 3.5.4.10
   H2O + IMP <-> 5-Formamido-1-(5-phospho-D-ribosyl)imidazole-4-carboxamide  (cytosol)
   Genes: WP_004904119.1

6. Phosphoribosylglycinamide formyltransferase, EC 2.1.2.2
   10-Formyltetrahydrofolate + N1-(5-Phospho-D-ribosyl)glycinamide <-> N2-Formyl-N1-(5-phospho-D-ribosyl)glycinamide + H+ + 5,6,7,8-Tetrahydrofolate  (cytosol)
   Genes: WP_004235252.1

7. Phosphoribosylformylglycinamidine synthase, EC 6.3.5.3
   ATP + N2-Formyl-N1-(5-phospho-D-ribosyl)glycinamide + L-Glutamine + H2O -> ADP + 2-(Formamido)-N1-(5-phospho-D-ribosyl)acetamidine + L-Glutamate + H+ + Phosphate  (cytosol)
   Genes: WP_015422608.1

8. Phosphoribosylaminoimidazole synthase, EC 6.3.3.1
   ATP + 2-(Formamido)-N1-(5-phospho-D-ribosyl)acetamidine -> ADP + 5-amino-1-(5-phospho-D-ribosyl)imidazole + 2 H+ + Phosphate  (cytosol)
   Genes: WP_015422770.1

9. Phosphoribosylaminoimidazole carboxylase, EC 6.3.4.18
   5-amino-1-(5-phospho-D-ribosyl)imidazole + ATP + Bicarbonate -> 5-phosphoribosyl-5-carboxyaminoimidazole + ADP + H+ + Phosphate  (cytosol)
   Genes: WP_004237663.1

10. Phosphoribosylaminoimidazole carboxylase (mutase rxn), EC 5.4.99.18
   5-amino-1-(5-phospho-D-ribosyl)imidazole-4-carboxylate <-> 5-phosphoribosyl-5-carboxyaminoimidazole  (cytosol)
   Genes: WP_015422943.1

11. Aspartate carbamoyltransferase, EC 2.1.3.2
   L-Aspartate + Carbamoyl phosphate -> N-Carbamoyl-L-aspartate + H+ + Phosphate  (cytosol)
   Genes: WP_004234607.1 or (WP_004234606.1 and WP_004234607.1)

12. Dihydroorotase, EC 3.5.2.3
   (S)-Dihydroorotate + H2O <-> N-Carbamoyl-L-aspartate + H+  (cytosol)
   Genes: WP_015422620.1

13. CTP synthase (glutamine), EC 6.3.4.2
   ATP + L-Glutamine + H2O + UTP -> ADP + CTP + L-Glutamate + 2 H+ + Phosphate  (cytosol)
   Genes: WP_004235957.1

14. Dihydoorotic acid dehydrogenase (quinone8)
   (S)-Dihydroorotate + Ubiquinone-8 -> Orotate + Ubiquinol-8  (cytosol)
   Genes: WP_004235854.1

15. Orotate phosphoribosyltransferase, EC 2.4.2.10
   Orotidine 5'-phosphate + Diphosphate <-> Orotate + 5-Phospho-alpha-D-ribose 1-diphosphate  (cytosol)
   Genes: WP_004236672.1

16. Glutamine phosphoribosyldiphosphate amidotransferase, EC 2.4.2.14
   L-Glutamine + H2O + 5-Phospho-alpha-D-ribose 1-diphosphate -> L-Glutamate + Diphosphate + 5-Phospho-beta-D-ribosylamine  (cytosol)
   Genes: WP_004235129.1

17. Phosphoribosylglycinamide synthase, EC 6.3.4.13
   ATP + Glycine + 5-Phospho-beta-D-ribosylamine <-> ADP + N1-(5-Phospho-D-ribosyl)glycinamide + H+ + Phosphate  (cytosol)
   Genes: WP_004904118.1

18. GAR transformylase-T, EC 2.1.2.-
   ATP + Formate + N1-(5-Phospho-D-ribosyl)glycinamide -> ADP + N2-Formyl-N1-(5-phospho-D-ribosyl)glycinamide + H+ + Phosphate  (cytosol)
   Genes: WP_004236035.1

19. Dihydroorotic acid (menaquinone-8)
   (S)-Dihydroorotate + Menaquinone 8 -> Menaquinol 8 + Orotate  (cytosol)
   Genes: WP_004235854.1

20. IMP dehydrogenase, EC 1.1.1.205
   H2O + IMP + NAD+ -> H+ + NADH + Xanthosine 5'-phosphate  (cytosol)
   Genes: WP_079549250.1

21. GMP synthase, EC 6.3.5.2
   ATP + Ammonium + Xanthosine 5'-phosphate -> AMP + GMP + 2 H+ + Diphosphate  (cytosol)
   Genes: WP_004237291.1

22. GMP synthase, EC 6.3.5.2
   ATP + L-Glutamine + H2O + Xanthosine 5'-phosphate -> AMP + L-Glutamate + GMP + 2 H+ + Diphosphate  (cytosol)
   Genes: WP_004237291.1 or WP_004237402.1

23. Orotidine-5'-phosphate decarboxylase, EC 4.1.1.23
   H+ + Orotidine 5'-phosphate -> CO2 + UMP  (cytosol)
   Genes: WP_004238131.1

24. Phosphoribosylaminoimidazolesuccinocarboxamide synthase, EC 6.3.2.6
   5-amino-1-(5-phospho-D-ribosyl)imidazole-4-carboxylate + L-Aspartate + ATP -> (S)-2-[5-Amino-1-(5-phospho-D-ribosyl)imidazole-4-carboxamido]succinate + ADP + H+ + Phosphate  (cytosol)
   Genes: WP_004235005.1 or WP_004235306.1

Subsystem: Purine and Pyrimidine Biosynthesis